output_pathwaytools_sf301 (PaulineGHG/aucomana): genome-scale metabolic model of an organism or community that the file does not name
File output_pathwaytools_sf301.sbml in the GitHub repository PaulineGHG/aucomana.

The model has 1064 reactions, 1354 metabolites and 800 genes. Metabolites by compartment: cytosol 1316, extracellular 38.

Subsystems (reactions, genes):
- Reactions with no subsystem: 342, 274
- tRNA charging: 20, 23
- mixed acid fermentation: 15, 29
- palmitate biosynthesis II (type II fatty acid synthase): 15, 3
- Bifidobacterium shunt: 12, 19
- glycolysis I (from glucose 6-phosphate): 12, 16
- heterolactic fermentation: 12, 15
- glycolysis III (from glucose): 11, 15
- glycolysis II (from fructose 6-phosphate): 11, 15
- gluconeogenesis I: 11, 14
- superpathway of pyrimidine deoxyribonucleotides de novo biosynthesis (E. coli): 11, 10
- Calvin-Benson-Bassham cycle: 10, 11
- formaldehyde assimilation III (dihydroxyacetone cycle): 10, 15
- L-histidine biosynthesis: 10, 7
- Rubisco shunt: 9, 13
- gluconeogenesis III: 9, 12
- purine nucleobases degradation II (anaerobic): 9, 8
- reductive TCA cycle I: 9, 16
- streptorubin B biosynthesis: 9, 2
- formaldehyde assimilation II (assimilatory RuMP Cycle): 8, 12
- TCA cycle I (prokaryotic): 8, 13
- TCA cycle III (animals): 8, 15
- glycolysis IV (plant cytosol): 8, 12
- gluconeogenesis II (Methanobacterium thermoautotrophicum): 8, 9
- tRNA processing: 8, 4
- (S)-lactate fermentation to propanoate, acetate and hydrogen: 8, 21
- L-arginine biosynthesis II (acetyl cycle): 8, 8
- L-arginine biosynthesis III (via N-acetyl-L-citrulline): 8, 8
- methylaspartate cycle: 8, 12
- L-lysine biosynthesis I: 8, 10
- pyrimidine deoxyribonucleotides de novo biosynthesis I: 8, 8
- enterobactin biosynthesis: 8, 4
- 4-hydroxyphenylacetate degradation: 7, 7
- folate transformations I: 7, 7
- TCA cycle II (plants and fungi): 7, 12
- glycolysis V (Pyrococcus): 7, 8
- superpathway of glucose and xylose degradation: 7, 11
- ethylene biosynthesis V (engineered): 7, 7
- L-isoleucine biosynthesis I (from threonine): 7, 9
- TCA cycle V (2-oxoglutarate synthase): 7, 11
- glycogen degradation I: 7, 7
- pyrimidine deoxyribonucleotides de novo biosynthesis III: 7, 7
- pyrimidine deoxyribonucleotides de novo biosynthesis II: 7, 7
- N10-formyl-tetrahydrofolate biosynthesis: 7, 7
- folate transformations II: 7, 7
- L-leucine biosynthesis: 6, 5
- formaldehyde assimilation I (serine pathway): 6, 6
- Entner-Doudoroff pathway III (semi-phosphorylative): 6, 6
- Entner-Doudoroff pathway I: 6, 9
- glycerol degradation to butanol: 6, 9
- partial TCA cycle (obligate autotrophs): 6, 8
- TCA cycle IV (2-oxoglutarate decarboxylase): 6, 9
- reductive TCA cycle II: 6, 13
- glyoxylate cycle: 6, 7
- TCA cycle VI (Helicobacter): 6, 11
- purine ribonucleosides degradation: 6, 3
- L-tryptophan biosynthesis: 6, 5
- L-lysine biosynthesis II: 6, 8
- L-lysine biosynthesis III: 6, 7
- L-lysine biosynthesis VI: 6, 8
- UMP biosynthesis II: 6, 14
- L-methionine biosynthesis II (plants): 6, 5
- UDP-N-acetylmuramoyl-pentapeptide biosynthesis II (lysine-containing): 6, 7
- UDP-N-acetylmuramoyl-pentapeptide biosynthesis I (meso-diaminopimelate containing): 6, 7
- pyridoxal 5'-phosphate biosynthesis I: 6, 6
- starch biosynthesis: 6, 6
- L-citrulline biosynthesis: 6, 13
- Ac/N-end rule pathway: 6, 1
- mycolate biosynthesis: 6, 3
- 1,3-propanediol biosynthesis (engineered): 5, 6
- pentose phosphate pathway (non-oxidative branch): 5, 8
- 3-methylbutanol biosynthesis (engineered): 5, 4
- ubiquinol-8 biosynthesis (prokaryotic): 5, 4
- chorismate biosynthesis from 3-dehydroquinate: 5, 6
- TCA cycle VIII (Chlamydia): 5, 10
- 1-butanol autotrophic biosynthesis (engineered): 5, 7
- superpathway of fermentation (Chlamydomonas reinhardtii): 5, 9
- L-isoleucine biosynthesis II: 5, 7
- L-ornithine biosynthesis I: 5, 5
- L-glutamine biosynthesis III: 5, 5
- TCA cycle VII (acetate-producers): 5, 7
- superpathway of 5-aminoimidazole ribonucleotide biosynthesis: 5, 5
- 5-aminoimidazole ribonucleotide biosynthesis II: 5, 5
- 5-aminoimidazole ribonucleotide biosynthesis I: 5, 5
- D-galacturonate degradation I: 5, 5
- L-arginine biosynthesis IV (archaebacteria): 5, 5
- UMP biosynthesis I: 5, 6
- UMP biosynthesis III: 5, 6
- type I lipoteichoic acid biosynthesis (S. aureus): 5, 5
- pyrimidine deoxyribonucleotides de novo biosynthesis IV: 5, 7
- pyrimidine deoxyribonucleotides biosynthesis from CTP: 5, 7
- sucrose biosynthesis I (from photosynthesis): 5, 7
- sucrose biosynthesis II: 5, 6
- glucose and glucose-1-phosphate degradation: 5, 5
- glycogen degradation II: 5, 6
- tetrapyrrole biosynthesis I (from glutamate): 5, 5
- L-threonine degradation I: 5, 4
- 4-amino-2-methyl-5-diphosphomethylpyrimidine biosynthesis II: 5, 5
- oleate beta-oxidation: 5, 3
- lipid A-core biosynthesis (E. coli K-12): 5, 5
- galactitol degradation: 4, 4
- pentose phosphate pathway (non-oxidative branch) II: 4, 4
- phosphopantothenate biosynthesis I: 4, 4
- GDP-mannose biosynthesis: 4, 4
- photosynthetic 3-hydroxybutanoate biosynthesis (engineered): 4, 6
- fatty acid elongation -- saturated: 4, 4
- 5-oxo-L-proline metabolism: 4, 1
- L-valine biosynthesis: 4, 9
- L-isoleucine biosynthesis III: 4, 7
- purine deoxyribonucleosides degradation I: 4, 2
- adenine and adenosine salvage III: 4, 4
- nucleoside and nucleotide degradation (archaea): 4, 3
- anaerobic energy metabolism (invertebrates, cytosol): 4, 8
- D-galactose degradation I (Leloir pathway): 4, 7
- urea cycle: 4, 4
- L-arginine biosynthesis I (via L-ornithine): 4, 4
- C4 photosynthetic carbon assimilation cycle, NAD-ME type: 4, 4
- C4 photosynthetic carbon assimilation cycle, PEPCK type: 4, 3
- biotin-carboxyl carrier protein assembly: 4, 4
- pyrimidine deoxyribonucleosides salvage: 4, 3
- UDP-N-acetylmuramoyl-pentapeptide biosynthesis III (meso-diaminopimelate containing): 4, 5
- D-fructuronate degradation: 4, 4
- formaldehyde oxidation VII (THF pathway): 4, 2
- pyruvate fermentation to propanoate I: 4, 10
- incomplete reductive TCA cycle: 4, 11
- anaerobic energy metabolism (invertebrates, mitochondrial): 4, 8
- ppGpp biosynthesis: 4, 4
- guanosine ribonucleotides de novo biosynthesis: 4, 4
- glycogen biosynthesis I (from ADP-D-Glucose): 4, 5
- UDP-N-acetyl-D-glucosamine biosynthesis II: 4, 4
- UDP-N-acetyl-D-galactosamine biosynthesis II: 4, 4
- L-proline biosynthesis I: 4, 3
- L-Ndelta-acetylornithine biosynthesis: 4, 3
- glycine betaine degradation I: 4, 4
- 2-carboxy-1,4-naphthoquinol biosynthesis: 4, 4
- NAD de novo biosynthesis I (from aspartate): 4, 3
- peptidoglycan recycling I: 4, 5
- PWY-8187: 4, 3
- pyridoxal 5'-phosphate salvage I: 4, 3
- pyridoxal 5'-phosphate salvage II (plants): 4, 3
- L-rhamnose degradation I: 4, 3
- guadinomine B biosynthesis: 4, 3
- lipoprotein posttranslational modification: 4, 4
- Arg/N-end rule pathway (eukaryotic): 4, 1
- lipid IVA biosynthesis (P. gingivalis): 4, 2
- CDP-diacylglycerol biosynthesis II: 3, 3
- glucose degradation (oxidative): 3, 2
- PWY1ZNC-1: 3, 4
- pentose phosphate pathway (partial): 3, 3
- ubiquinol-8 biosynthesis (eukaryotic): 3, 3
- L-selenocysteine biosynthesis I (bacteria): 3, 3
- L-lysine fermentation to acetate and butanoate: 3, 3
- 2-oxoglutarate decarboxylation to succinyl-CoA: 3, 3
- Entner-Doudoroff pathway II (non-phosphorylative): 3, 3
- N-acetyl-D-galactosamine degradation: 3, 5
- D-galactosamine and N-acetyl-D-galactosamine degradation: 3, 5
- purine nucleobases degradation I (anaerobic): 3, 3
- acetylene degradation: 3, 3
- pyruvate fermentation to acetate IV: 3, 7
- pyruvate fermentation to acetate II: 3, 4
- ethanolamine utilization: 3, 3
- pyruvate fermentation to isobutanol (engineered): 3, 8
- L-isoleucine biosynthesis IV: 3, 6
- purine deoxyribonucleosides degradation II: 3, 2
- adenine salvage: 3, 4
- adenine and adenosine salvage V: 3, 3
- adenosine ribonucleotides de novo biosynthesis: 3, 3
- adenosine deoxyribonucleotides de novo biosynthesis II: 3, 5
- inosine-5'-phosphate biosynthesis III: 3, 3
- inosine-5'-phosphate biosynthesis I: 3, 3
- L-homoserine biosynthesis: 3, 4
- dipicolinate biosynthesis: 3, 5
- beta-D-glucuronide and D-glucuronate degradation: 3, 2
- 3-hydroxypropanoate cycle: 3, 4
- 3-hydroxypropanoate/4-hydroxybutanate cycle: 3, 4
- reactive oxygen species degradation: 3, 4
- CDP-diacylglycerol biosynthesis I: 3, 3
- L-phenylalanine biosynthesis I: 3, 3
- L-tyrosine biosynthesis I: 3, 4
- superpathway of adenosylcobalamin salvage from cobinamide I: 3, 2
- adenosylcobinamide-GDP salvage from cobinamide I: 3, 1
- CMP-3-deoxy-D-manno-octulosonate biosynthesis: 3, 2
- L-carnitine degradation I: 3, 3
- UTP and CTP de novo biosynthesis: 3, 3
- pyrimidine deoxyribonucleosides degradation: 3, 3
- pyrimidine ribonucleosides salvage I: 3, 2
- aerobic respiration I (cytochrome c): 3, 19
- pyrimidine deoxyribonucleotide phosphorylation: 3, 3
- guanosine deoxyribonucleotides de novo biosynthesis II: 3, 5
- vanchrobactin biosynthesis: 3, 3
- 2,3-dihydroxybenzoate biosynthesis: 3, 3
- dTMP de novo biosynthesis (mitochondrial): 3, 3
- flavin biosynthesis I (bacteria and plants): 3, 4
- flavin biosynthesis III (fungi): 3, 4
- dTDP-4-O-demethyl-beta-L-noviose biosynthesis: 3, 5
- dTDP-L-daunosamine biosynthesis: 3, 5
- dTDP-L-rhamnose biosynthesis: 3, 5
- methylerythritol phosphate pathway I: 3, 2
- methylerythritol phosphate pathway II: 3, 2
- superpathway of glyoxylate cycle and fatty acid degradation: 3, 6
- stachyose degradation: 3, 4
- pectin degradation II: 3, 2
- photorespiration: 3, 4
- glycine biosynthesis II: 3, 3
- glycine cleavage: 3, 3
- formaldehyde oxidation I: 3, 3
- sucrose degradation II (sucrose synthase): 3, 4
- L-ornithine biosynthesis II: 3, 3
- heme b biosynthesis II (oxygen-independent): 3, 3
- L-methionine biosynthesis I: 3, 3
- UDP-N-acetyl-D-glucosamine biosynthesis I: 3, 3
- NAD salvage pathway I (PNC VI cycle): 3, 2
- aerobic respiration III (alternative oxidase pathway): 3, 18
- L-citrulline degradation: 3, 3
- L-proline biosynthesis III: 3, 2
- L-arginine degradation VI (arginase 2 pathway): 3, 2
- L-serine biosynthesis I: 3, 3
- glycogen biosynthesis III (from alpha-maltose 1-phosphate): 3, 4
- L-cysteine biosynthesis VII (from S-sulfo-L-cysteine): 3, 2
- heme b biosynthesis I (aerobic): 3, 4
- 8-oxo-(d)GTP detoxification I: 3, 1
- ethylene biosynthesis III (microbes): 3, 3
- hypoglycin biosynthesis: 3, 2
- L-cysteine degradation II: 3, 1
- D-serine degradation: 3, 1
- L-serine degradation: 3, 3
- peptidoglycan maturation (meso-diaminopimelate containing): 3, 4
- tRNA splicing I: 3, 1
- arsenate detoxification I: 3, 2
- arsenic detoxification (yeast): 3, 1
- pyruvate decarboxylation to acetyl CoA: 3, 3
- lipid IVA biosynthesis: 3, 3
- CDP-diacylglycerol biosynthesis III: 2, 2
- glycerol-3-phosphate shuttle: 2, 3
- tetrahydropteridine recycling: 2, 1
- assimilatory sulfate reduction I: 2, 2
- phosphopantothenate biosynthesis III (archaebacteria): 2, 2
- L-selenocysteine biosynthesis II (archaea and eukaryotes): 2, 2
- pyruvate fermentation to acetone: 2, 1
- 3-dehydroquinate biosynthesis I: 2, 4
- acyl carrier protein metabolism: 2, 2
- drosopterin and aurodrosopterin biosynthesis: 2, 2
- erythro-tetrahydrobiopterin biosynthesis I: 2, 2
- threo-tetrahydrobiopterin biosynthesis: 2, 2
- gamma-glutamyl cycle: 2, 2
- ADP-L-glycero-beta-D-manno-heptose biosynthesis: 2, 3
- acetate and ATP formation from acetyl-CoA I: 2, 2
- methanogenesis from acetate: 2, 2
- gallate degradation III (anaerobic): 2, 2
- pyruvate fermentation to (R)-acetoin I: 2, 6
- pyruvate fermentation to (S)-acetoin: 2, 6
- PWY66-429: 2, 4
- fatty acid beta-oxidation I: 2, 2
- 4-aminobenzoate biosynthesis: 2, 3
- adenosine nucleotides degradation II: 2, 2
- adenine and adenosine salvage I: 2, 2
- (aminomethyl)phosphonate degradation: 2, 2
- glyphosate degradation III: 2, 2
- sulfate activation for sulfonation: 2, 3
- adenosine deoxyribonucleotides de novo biosynthesis: 2, 4
- L-arginine degradation III (arginine decarboxylase/agmatinase pathway): 2, 3
- putrescine biosynthesis I: 2, 3
- L-threonine degradation II: 2, 2
- L-alanine degradation I: 2, 4
- pyruvate fermentation to ethanol I: 2, 6
- trehalose degradation VI (periplasmic): 2, 4
- spermidine biosynthesis III: 2, 3
- nitric oxide biosynthesis II (mammals): 2, 2
- L-glutamate degradation II: 2, 2
- L-asparagine degradation III (mammalian): 2, 4
- L-aspartate degradation II: 2, 3
- superpathway of L-aspartate and L-asparagine biosynthesis: 2, 4
- platensimycin biosynthesis: 2, 4
- 3-dehydroquinate biosynthesis II (archaea): 2, 4
- grixazone biosynthesis: 2, 4
- spermidine biosynthesis II: 2, 4
- ectoine biosynthesis: 2, 4
- L-methionine biosynthesis IV: 2, 4
- norspermidine biosynthesis: 2, 4
- trehalose degradation IV: 2, 2
- glyoxylate assimilation: 2, 3
- L-alanine biosynthesis I: 2, 2
- superoxide radicals degradation: 2, 4
- CMP phosphorylation: 2, 2
- citrate degradation: 2, 3
- superpathway of adenosylcobalamin salvage from cobinamide II: 2, 2
- adenosylcobinamide-GDP biosynthesis from cobyrinate a,c-diamide: 2, 2
- adenosylcobinamideGDP salvage from cobinamide II: 2, 1
- pyrimidine ribonucleosides degradation: 2, 2
- Fe(II) oxidation: 2, 16
- aerobic respiration II (cytochrome c) (yeast): 2, 6
- 2'-deoxy-alpha-D-ribose 1-phosphate degradation: 2, 2
- purine deoxyribonucleosides salvage: 2, 1
- biotin biosynthesis from 8-amino-7-oxononanoate I: 2, 2
- D-arabinose degradation I: 2, 2
- 3,6-anhydro-alpha-L-galactopyranose degradation: 2, 2
- 4-deoxy-L-threo-hex-4-enopyranuronate degradation: 2, 2
- guanosine deoxyribonucleotides de novo biosynthesis I: 2, 4
- tetrahydrofolate biosynthesis: 2, 2
- hydrogen to dimethyl sulfoxide electron transfer: 2, 9
- formate to dimethyl sulfoxide electron transfer: 2, 11
- flavin biosynthesis II (archaea): 2, 3
- dTDP-D-olivose, dTDP-D-oliose and dTDP-D-mycarose biosynthesis: 2, 4
- dTDP-D-desosamine biosynthesis: 2, 4
- dTDP-D-forosamine biosynthesis: 2, 4
- dTDP-beta-L-4-epi-vancosamine biosynthesis: 2, 4
- dTDP-D-beta-fucofuranose biosynthesis: 2, 4
- dTDP-alpha-D-mycaminose biosynthesis: 2, 4
- dTDP-N-acetylthomosamine biosynthesis: 2, 4
- dTDP-D-ravidosamine and dTDP-4-acetyl-D-ravidosamine biosynthesis: 2, 4
- dTDP-6-deoxy-alpha-D-allose biosynthesis: 2, 4
- dTDP-beta-L-digitoxose biosynthesis: 2, 4
- dTDP-L-megosamine biosynthesis: 2, 4
- dTDP-3-acetamido-3,6-dideoxy-alpha-D-glucose biosynthesis: 2, 4
- dTDP-3-acetamido-alpha-D-fucose biosynthesis: 2, 4
- dTDP-L-mycarose biosynthesis: 2, 4
- dTDP-N-acetylviosamine biosynthesis: 2, 4
- dTDP-L-olivose biosynthesis: 2, 4
- colibactin biosynthesis: 2, 3
- polyphosphate metabolism: 2, 2
- enterobacterial common antigen biosynthesis: 2, 3
- fucose degradation: 2, 2
- GABA shunt: 2, 4
- D-galactose detoxification: 2, 3
- tetrahydrofolate salvage from 5,10-methenyltetrahydrofolate: 2, 2
- NAD/NADP-NADH/NADPH cytosolic interconversion (yeast): 2, 2
- glucosylglycerol biosynthesis: 2, 3
- UDP-alpha-D-glucose biosynthesis I: 2, 3
- sucrose degradation III (sucrose invertase): 2, 2
- trehalose degradation I (low osmolarity): 2, 2
- trehalose degradation V: 2, 3
- trehalose degradation II (cytosolic): 2, 3
- GDP-glucose biosynthesis: 2, 3
- sorbitol biosynthesis II: 2, 1
- L-ascorbate biosynthesis VI (engineered pathway): 2, 1
- chitin derivatives degradation: 2, 3
- N-acetylglucosamine degradation I: 2, 3
- L-glutamate biosynthesis I: 2, 10
- glutathione biosynthesis: 2, 2
- glycerol degradation I: 2, 3
- glycerophosphodiester degradation: 2, 4
- methylglyoxal degradation I: 2, 2
- PWY-5386-1: 2, 2
- 6-hydroxymethyl-dihydropterin diphosphate biosynthesis I: 2, 2
- 6-hydroxymethyl-dihydropterin diphosphate biosynthesis IV (Plasmodium): 2, 2
- tetrahydromonapterin biosynthesis: 2, 2
- 6-hydroxymethyl-dihydropterin diphosphate biosynthesis III (Chlamydia): 2, 2
- guanine and guanosine salvage: 2, 3
- 3-phenylpropanoate and 3-(3-hydroxyphenyl)propanoate degradation to 2-hydroxypentadienoate: 2, 4
- 3,8-divinyl-chlorophyllide a biosynthesis II (anaerobic): 2, 2
- S-adenosyl-L-methionine cycle II: 2, 2
- L-methionine biosynthesis III: 2, 2
- S-adenosyl-L-methionine salvage I: 2, 2
- L-threonine biosynthesis: 2, 2
- inosine 5'-phosphate degradation: 2, 2
- CMP-8-amino-3,8-dideoxy-D-manno-octulosonate biosynthesis: 2, 1
- Entner-Doudoroff shunt: 2, 2
- 2-deoxy-D-glucose 6-phosphate degradation: 2, 1
- UDP-N-acetyl-D-galactosamine biosynthesis III: 2, 2
- N-end rule pathway I (prokaryotic): 2, 1
- L-ascorbate degradation II (bacterial, aerobic): 2, 2
- L-ascorbate degradation I (bacterial, anaerobic): 2, 2
- L-lyxose degradation: 2, 2
- fatty acid biosynthesis initiation I: 2, 3
- crotonyl-CoA/ethylmalonyl-CoA/hydroxybutyryl-CoA cycle (engineered): 2, 2
- L-arabinose degradation IV: 2, 1
- beta-1,4-D-mannosyl-N-acetyl-D-glucosamine degradation: 2, 2
- beta-(1,4)-mannan degradation: 2, 2
- 1,5-anhydrofructose degradation: 2, 2
- mannitol degradation II: 2, 1
- formate assimilation into 5,10-methylenetetrahydrofolate: 2, 1
- reductive acetyl coenzyme A pathway I (homoacetogenic bacteria): 2, 1
- NAD salvage pathway V (PNC V cycle): 2, 2
- NAD salvage pathway II (PNC IV cycle): 2, 1
- pyridine nucleotide cycling (plants): 2, 2
- NAD biosynthesis from 2-amino-3-carboxymuconate semialdehyde: 2, 2
- NADH to cytochrome bd oxidase electron transfer I: 2, 17
- NAD(P)/NADPH interconversion: 2, 15
- nitrate reduction X (dissimilatory, periplasmic): 2, 8
- sucrose degradation IV (sucrose phosphorylase): 2, 3
- chitin biosynthesis: 2, 3
- L-cysteine biosynthesis IX (Trichomonas vaginalis): 2, 2
- cardiolipin biosynthesis II: 2, 2
- phosphatidylglycerol biosynthesis II (non-plastidic): 2, 2
- phosphatidylglycerol biosynthesis I (plastidic): 2, 2
- cardiolipin biosynthesis III: 2, 2
- cardiolipin biosynthesis I: 2, 2
- phosphatidylethanolamine biosynthesis I: 2, 2
- starch degradation V: 2, 3
- tetrapyrrole biosynthesis II (from glycine): 2, 2
- glutathione-glutaredoxin redox reactions: 2, 3
- (S)-propane-1,2-diol degradation: 2, 2
- heme b biosynthesis V (aerobic): 2, 2
- 3,8-divinyl-chlorophyllide a biosynthesis III (aerobic, light independent): 2, 3
- 3,8-divinyl-chlorophyllide a biosynthesis I (aerobic, light-dependent): 2, 3
- thiamine salvage IV (yeast): 2, 3
- thiamine formation from pyrithiamine and oxythiamine (yeast): 2, 3
- pyruvate fermentation to acetate V: 2, 4
- nicotine biosynthesis: 2, 2
- superpathway of nicotine biosynthesis: 2, 2
- L-sorbose degradation: 2, 3
- hydrogen to fumarate electron transfer: 2, 8
- glycerol-3-phosphate to fumarate electron transfer: 2, 6
- L-arabinose degradation I: 2, 2
- canavanine biosynthesis: 2, 2
- 8-oxo-(d)GTP detoxification II: 2, 0
- 8-amino-7-oxononanoate biosynthesis I: 2, 2
- pyruvate to cytochrome bd oxidase electron transfer: 2, 5
- colanic acid (Escherichia coli K12) biosynthesis: 2, 2
- cinnamate and 3-hydroxycinnamate degradation to 2-hydroxypentadienoate: 2, 4
- selenate reduction: 2, 2
- seleno-amino acid biosynthesis (plants): 2, 2
- NADH repair (prokaryotes): 2, 0
- NADH repair: 2, 0
- diacylglycerol and triacylglycerol biosynthesis: 2, 2
- allantoin degradation IV (anaerobic): 2, 2
- L-methionine degradation II: 2, 0